One subsystem of AGORA2 Enterococcus faecium VRE 84, a genome-scale metabolic model of Enterococcus faecium VRE 84, version 2.01: 3 reactions and 2 genes.

1. lacaldehyde reductase (S-propane-1,2-diol forming), EC 1.1.1.77
   proton + (S)-lactaldehyde + Nicotinamide adenine dinucleotide - reduced <-> (S)-propane-1,2-diol + Nicotinamide adenine dinucleotide  (cytosol)
   Genes: SMG_RS05140

2. tartronate semialdehyde reductase irreversible
   2-Hydroxy-3-oxopropanoate + proton + Nicotinamide adenine dinucleotide - reduced -> D-glycerate + Nicotinamide adenine dinucleotide  (cytosol)
   Genes: SMG_RS19275

3. tartronate semialdehyde reductase, NADP, EC 1.1.1.60
   2-Hydroxy-3-oxopropanoate + proton + Nicotinamide adenine dinucleotide phosphate - reduced <-> D-glycerate + Nicotinamide adenine dinucleotide phosphate  (cytosol)
   Genes: SMG_RS19275

Genes: SMG_RS05140, SMG_RS19275

Subsystem: Glyoxylate and dicarboxylate metabolism